One subsystem of 1302.83 (emmamglass/PATHGENN), a genome-scale metabolic model of Streptococcus gordonii: 26 reactions and 42 genes.
The model file names no subsystems; reactions are grouped by the subsystem or pathway that their identifiers have in BiGG, VMH, KEGG or MetaCyc, so a group may be only a fragment of its pathway.
The model names genes by KEGG entries, such as soi:I872_04835. These are probably homologs, not this organism's own genes.

1. (S)-Lactate:NAD+ oxidoreductase, EC 1.1.1.27
   NAD + L-Lactate ⇌ NADH + Pyruvate + H+  (cytosol)
   Genes: soi:I872_04835 or sgo:SGO_1369

2. pyruvate dehydrogenase E1 component alpha subunit, EC 1.2.4.1, 2.2.1.6, 4.1.1.1
   Pyruvate + TPP + H+ → CO2 + 2-Hydroxyethyl-ThPP  (cytosol)
   Genes: sgo:SGO_0527 or sgo:SGO_0526 or sgo:SGO_1132 or sgo:SGO_1133

3. 2-(alpha-Hydroxyethyl)thiamine diphosphate:lipoamide, EC 1.2.4.1
   Lipoamide + 2-Hydroxyethyl-ThPP ⇌ TPP + S-Acetyldihydrolipoamide  (cytosol)
   Genes: sgo:SGO_1132 or sgo:SGO_1133

4. DIHYDLIPACETRANS-RXN, EC 2.3.1.12
   Dihydrolipoamide + Acetyl-CoA ⇌ CoA + S-Acetyldihydrolipoamide  (cytosol)
   Genes: sne:SPN23F10660

5. ATP:pyruvate 2-O-phosphotransferase, EC 2.7.1.40
   ADP + Phosphoenolpyruvate + H+ ⇌ ATP + Pyruvate  (cytosol)
   Genes: sgo:SGO_1339

6. Salicin 6-phosphate glucohydrolase, EC 3.2.1.86
   Salicin-6P + H2O ⇌ Saligenin + beta-D-Glucose 6-phosphate  (cytosol)
   Genes: sgo:SGO_0285 or sgo:SGO_1759 or siu:SII_1147 or ssa:SSA_0395

7. Glucokinase, EC 2.7.1.1, 2.7.1.2
   beta-D-Glucose + ATP ⇌ beta-D-Glucose 6-phosphate + ADP + H+  (cytosol)
   Genes: care:LT85_3322 or sgo:SGO_1144 or myl:C3E77_01360 or cbe:Cbei_4565 or fmo:C4N19_01680

8. Arbutin 6-phosphate glucohydrolase, EC 3.2.1.86
   Arbutin-6P + H2O ⇌ Quinol + beta-D-Glucose 6-phosphate  (cytosol)
   Genes: sgo:SGO_0285 or sgo:SGO_1759 or siu:SII_1147 or ssa:SSA_0395

9. Glucose-6-Phosphate Isomerase, EC 5.1.3.15, 5.3.1.9
   D-glucose-6-phosphate ⇌ beta-D-Glucose 6-phosphate  (cytosol)
   Genes: smb:smi_0157

10. Glucose-6-Phosphate Isomerase, EC 5.3.1.9
   beta-D-Glucose 6-phosphate ⇌ D-fructose-6-phosphate  (cytosol)
   Genes: smb:smi_0157

11. 2-Phospho-D-glycerate 2,3-phosphomutase, EC 5.4.2.1, 5.4.2.11, 5.4.2.12
   3-Phosphoglycerate ⇌ 2-Phospho-D-glycerate  (cytosol)
   Genes: sgo:SGO_0704 or tci:A7K98_16505 or seqi:A6J79_07920

12. 14-3-2-protein, EC 4.2.1.11
   2-Phospho-D-glycerate ⇌ H2O + Phosphoenolpyruvate  (cytosol)
   Genes: ssa:SSA_0886

13. ATP:oxaloacetate carboxy-lyase (transphosphorylating), EC 4.1.1.49
   ATP + Oxaloacetate ⇌ ADP + CO2 + Phosphoenolpyruvate  (cytosol)
   Genes: sgo:SGO_1656

14. Alpha-D-Glucose-1-Phosphate Phosphohydrolase, EC 3.1.3.10
   Glucose-1-phosphate + H2O → Phosphate + ALPHA-D-GLUCOSE  (cytosol)
   Genes: soi:I872_10530

15. ATP:alpha-D-glucose 6-phosphotransferase, EC 2.7.1.1, 2.7.1.2
   ALPHA-D-GLUCOSE + ATP ⇌ 6-O-phosphonato-alpha-D-glucopyranose + ADP + H+  (cytosol)
   Genes: care:LT85_3322 or sgo:SGO_1144 or myl:C3E77_01360 or cbe:Cbei_4565 or fmo:C4N19_01680

16. RXN-6182, EC 5.3.1.9
   6-O-phosphonato-alpha-D-glucopyranose ⇌ 6-O-phosphonato-beta-D-fructofuranose  (cytosol)
   Genes: smb:smi_0157

17. D-fructose 1,6-diphosphatase, EC 3.1.3.11
   1,6-di-O-phosphonato-beta-D-fructofuranose + H2O ⇌ 6-O-phosphonato-beta-D-fructofuranose + Phosphate  (cytosol)
   Genes: sgo:SGO_0813

18. 6-phosphofructokinase, EC 2.7.1.11
   ATP + 6-O-phosphonato-beta-D-fructofuranose ⇌ ADP + H+ + 1,6-di-O-phosphonato-beta-D-fructofuranose  (cytosol)
   Genes: sgo:SGO_1340

19. 1,6-Diphosphofructose aldolase, EC 4.1.2.13
   1,6-di-O-phosphonato-beta-D-fructofuranose ⇌ Glycerone-phosphate + Glyceraldehyde3-phosphate  (cytosol)
   Genes: sgo:SGO_1745

20. Triosephosphate Isomerase, EC 5.3.1.1
   Glyceraldehyde3-phosphate ⇌ Glycerone-phosphate  (cytosol)
   Genes: sgo:SGO_0762

21. 3-phosphoglyceraldehyde dehydrogenase, EC 1.2.1.12, 1.2.1.59
   NAD + Phosphate + Glyceraldehyde3-phosphate ⇌ NADH + H+ + 1,3-Bisphospho-D-glycerate  (cytosol)
   Genes: sgo:SGO_0207

22. 3-PGK, EC 2.7.2.3
   ATP + 3-Phosphoglycerate ⇌ ADP + 1,3-Bisphospho-D-glycerate  (cytosol)
   Genes: dsd:GD606_04755 or stra:ATM98_06010

23. Aldose 1-epimerase, EC 5.1.3.3
   D-Glucose ⇌ beta-D-Glucose  (cytosol)
   Genes: sgo:SGO_0049 or synp:Syn7502_02178 or ssv:SSU98_0443

24. ALCOHOL-DEHYDROG-RXN, EC 1.1.1.1, 1.1.1.71
   Ethanol + NAD ⇌ NADH + H+ + Acetaldehyde  (cytosol)
   Genes: sgo:SGO_0113 or sgo:SGO_0565 or bxe:Bxe_B2357 or sgo:SGO_1774

25. Phosphoglucomutase, EC 5.4.2.2, 5.4.2.5
   Glucose-1-phosphate ⇌ D-glucose-6-phosphate  (cytosol)
   Genes: salx:SALLE_v1c03860 or sgo:SGO_1215

26. Enzyme N6-(Dihydrolipoyl)Lysine:Nad+ Oxidoreductase; Dihydrolipoyl Dehydrogenase, EC 1.8.1.4
   Dihydrolipoamide-E + NAD ⇌ Enzyme N6-(lipoyl)lysine + NADH + H+  (cytosol)
   Genes: bdq:CIK05_04840 or sgo:SGO_1130

Subsystem: Glycolysis / Gluconeogenesis